One subsystem of SRR9274651.asm1 (Gibbons-Lab/2021_microbiome_course_data), a genome-scale metabolic model of an organism or community that the file does not name: 46 reactions and 46 genes.
The model file names no subsystems; reactions are grouped by the subsystem or pathway that their identifiers have in BiGG, VMH, KEGG or MetaCyc, so a group may be only a fragment of its pathway.

1. Copper (Cu+2) ABC transporter (periplasm), EC 3.6.3.4
   ATP [cytosol] + Copper [cytosol] + H2O [cytosol] -> ADP [cytosol] + Copper [periplasm] + H+ [cytosol] + Phosphate [cytosol]
   Genes: k141_1_177 or k141_8_37

2. Iron (II) transport via ABC system (periplasm)
   ATP [cytosol] + Fe2+ [periplasm] + H2O [cytosol] -> ADP [cytosol] + Fe2+ [cytosol] + H+ [cytosol] + Phosphate [cytosol]
   Genes: k141_11_53 or (k141_12_289 and k141_12_290)

3. Iron (II) transport in via proton symport (periplasm)
   Fe2+ [periplasm] + H+ [periplasm] -> Fe2+ [cytosol] + H+ [cytosol]
   Genes: k141_1_16

4. Iron transport from ferric-dicitrate via ABC system (periplasm)
   ATP [cytosol] + Fe(III)dicitrate [periplasm] + H2O [cytosol] -> ADP [cytosol] + 2 Citrate [cytosol] + Iron (Fe3+) [cytosol] + H+ [cytosol] + Phosphate [cytosol]
   Genes: k141_11_31 or k141_16_19 or k141_16_72

5. Fe-enterobactin transport via ABC system (periplasm), EC 3.6.3.34
   ATP [cytosol] + Fe-enterobactin [periplasm] + H2O [cytosol] -> ADP [cytosol] + Fe-enterobactin [cytosol] + H+ [cytosol] + Phosphate [cytosol]

6. Fe-enterobactin reduction (Fe(III)-unloading)
   FADH2 + 2 Fe-enterobactin -> 2 Enterochelin + FAD + 2 Fe2+ + 2 H+  (cytosol)

7. Enterochelin transport (secretion periplasm)
   Enterochelin [periplasm] + H+ [periplasm] -> Enterochelin [extracellular space] + H+ [cytosol]

8. Ferroxidase, EC 1.16.3.1
   4 Fe2+ + 4 H+ + O2 -> 4 Iron (Fe3+) + 2 H2O  (periplasm)

9. Iron (III) transport via ABC system (periplasm to cytoplasm), EC 3.6.3.30
   ATP [cytosol] + Iron (Fe3+) [periplasm] + H2O [cytosol] -> ADP [cytosol] + Iron (Fe3+) [cytosol] + H+ [cytosol] + Phosphate [cytosol]
   Genes: k141_10_152 or (k141_10_152 and k141_11_281)

10. Hydrogen sulfide oxidation
   Hydrogen sulfide + 2 O2 -> 2 H+ + Sulfate  (cytosol)
   Genes: none (spontaneous)

11. Mercury (Hg+2) ABC transporter (periplasm)
   ATP [cytosol] + H2O [cytosol] + Mercury charged 2 [cytosol] -> ADP [cytosol] + H+ [cytosol] + Mercury charged 2 [periplasm] + Phosphate [cytosol]
   Genes: k141_1_177 or k141_8_37

12. Magnesium (Mg+2) ABC transporter (ubtake, periplasm), EC 3.6.3.2
   ATP [cytosol] + H2O [cytosol] + Magnesium [periplasm] -> ADP [cytosol] + H+ [cytosol] + Magnesium [cytosol] + Phosphate [cytosol]
   Genes: k141_10_81 or k141_23_13

13. Sodium proton antiporter (H:NA is 2) (periplasm)
   2 H+ [periplasm] + Sodium [cytosol] -> 2 H+ [cytosol] + Sodium [periplasm]
   Genes: k141_11_77

14. Sodium transport out via proton antiport (cytoplasm to periplasm)
   H+ [periplasm] + Sodium [cytosol] -> H+ [cytosol] + Sodium [periplasm]
   Genes: k141_1_245 or k141_23_10

15. Ammonia reversible transport (periplasm)
   Ammonium [periplasm] <-> Ammonium [cytosol]
   Genes: k141_1_246 (can also be spontaneous)

16. O2 transport via diffusion (periplasm)
   O2 [periplasm] <-> O2 [cytosol]
   Genes: none (spontaneous)

17. Phosphate transport via ABC system (uptake, periplasm), EC 3.6.3.27
   ATP [cytosol] + H2O [cytosol] + Phosphate [periplasm] -> ADP [cytosol] + H+ [cytosol] + 2 Phosphate [cytosol]
   Genes: (k141_1_405 and k141_1_407) or (k141_1_405 and k141_1_406 and k141_1_407) or (k141_1_404 and k141_1_405 and k141_1_406 and k141_1_407)

18. Salmochelin S4 Fe III transport via ABC system periplasm
   ATP [cytosol] + H2O [cytosol] + Salmochelin-S4-Fe-III [periplasm] -> ADP [cytosol] + H+ [cytosol] + Phosphate [cytosol] + Salmochelin-S4-Fe-III [cytosol]

19. Salmochelin S4 Fe III reduction Fe III unloading
   FADH2 + 2 Salmochelin-S4-Fe-III -> FAD + 2 Fe2+ + 4 H+ + 2 Salmochelin-S4  (cytosol)

20. Salmochelin S4 transport secretion periplasm
   H+ [periplasm] + Salmochelin-S4 [periplasm] -> H+ [cytosol] + Salmochelin-S4 [extracellular space]

21. Selenite transport via diffusion, cytosol
   Selenite [extracellular space] <-> Selenite [cytosol]

22. Selenatenate transport via ABC system (periplasm)
   ATP [cytosol] + H2O [cytosol] + Selenate [periplasm] -> ADP [cytosol] + H+ [cytosol] + Phosphate [cytosol] + Selenate [cytosol]
   Genes: k141_10_152 or k141_11_194 or k141_11_224 or (k141_10_152 and k141_9_14)

23. SELt
   Selenate [extracellular space] <-> Selenate [cytosol]

24. Selenate transport via proton symport (periplasm)
   2 H+ [periplasm] + Selenate [periplasm] -> 2 H+ [cytosol] + Selenate [cytosol]
   Genes: k141_11_224

25. Selenite ABC transporter (periplasm)
   ATP [cytosol] + H2O [cytosol] + Selenite [periplasm] -> ADP [cytosol] + H+ [cytosol] + Phosphate [cytosol] + Selenite [cytosol]
   Genes: k141_11_224

26. Selenite transport via proton symport (periplasm)
   H+ [periplasm] + Selenite [periplasm] -> H+ [cytosol] + Selenite [cytosol]
   Genes: k141_11_224

27. Sulfate transport via ABC system (periplasm), EC 3.6.3.25
   ATP [cytosol] + H2O [cytosol] + Sulfate [periplasm] -> ADP [cytosol] + H+ [cytosol] + Phosphate [cytosol] + Sulfate [cytosol]
   Genes: k141_11_167 or k141_11_212 or k141_11_224 or k141_11_64 or k141_12_185 or k141_22_2 or k141_23_53 or (k141_10_152 and k141_9_14)

28. Thiosulfate transport via ABC system (periplasm), EC 3.6.3.25
   ATP [cytosol] + H2O [cytosol] + Thiosulfate [periplasm] -> ADP [cytosol] + H+ [cytosol] + Phosphate [cytosol] + Thiosulfate [cytosol]
   Genes: k141_11_212 or k141_11_224 or k141_11_64 or k141_12_185 or k141_22_2 or (k141_10_152 and k141_9_14)

29. Cadmium (Cd+2) ABC transporter (periplasm), EC 3.6.3.3, 3.6.3.46
   ATP [cytosol] + Cadmium [cytosol] + H2O [cytosol] -> ADP [cytosol] + Cadmium [periplasm] + H+ [cytosol] + Phosphate [cytosol]
   Genes: k141_1_177 or k141_8_37

30. Cadmium (+2) transport in via permease (no H+)
   Cadmium [periplasm] -> Cadmium [cytosol]

31. Cadmium (Cd+2) transport out via proton antiport (periplasm)
   Cadmium [cytosol] + H+ [periplasm] -> Cadmium [periplasm] + H+ [cytosol]
   Genes: k141_10_145

32. Chloride transport out via proton antiport (2:1) (periplasm)
   2 Chloride [cytosol] + H+ [periplasm] -> 2 Chloride [periplasm] + H+ [cytosol]
   Genes: k141_1_188 or k141_23_29

33. Chloride ion transport in via diffusion (periplasm)
   Chloride [periplasm] -> Chloride [cytosol]
   Genes: k141_1_188

34. Cobalt (Co+2) ABC transporter (periplasm)
   ATP [cytosol] + Co2+ [cytosol] + H2O [cytosol] -> ADP [cytosol] + Co2+ [periplasm] + H+ [cytosol] + Phosphate [cytosol]
   Genes: k141_1_177 or k141_8_37 or (k141_16_78 and k141_1_339)

35. Cobalt II transport via ABC system periplasm I
   ATP [cytosol] + Co2+ [periplasm] + H2O [cytosol] -> ADP [cytosol] + Co2+ [cytosol] + H+ [cytosol] + Phosphate [cytosol]
   Genes: k141_11_67 or (k141_16_78 and k141_1_339)

36. Cobalt (Co+2) transport out via proton antiport (periplasm)
   Co2+ [cytosol] + H+ [periplasm] -> Co2+ [periplasm] + H+ [cytosol]
   Genes: k141_10_145

37. Potassium transport in via proton symport (periplasm)
   H+ [periplasm] + Potassium [periplasm] -> H+ [cytosol] + Potassium [cytosol]
   Genes: k141_16_83 or k141_9_53

38. Potassium transport out via proton antiport (periplasm)
   H+ [periplasm] + Potassium [cytosol] -> H+ [cytosol] + Potassium [periplasm]
   Genes: k141_1_245

39. Manganese (Mn+2) transport out via proton antiport (periplasm)
   H+ [periplasm] + Manganese [cytosol] -> H+ [cytosol] + Manganese [periplasm]
   Genes: k141_10_145

40. Manganese Mn2 transport via ABC system periplasm, EC 3.6.3.35
   ATP [cytosol] + H2O [cytosol] + Manganese [periplasm] -> ADP [cytosol] + H+ [cytosol] + Manganese [cytosol] + Phosphate [cytosol]
   Genes: k141_12_289 or k141_16_19 or (k141_12_289 and k141_12_290)

41. Nickle (Ni+2) ABC transporter (periplasm), EC 3.6.3.24
   ATP [cytosol] + H2O [cytosol] + Nickel [cytosol] -> ADP [cytosol] + H+ [cytosol] + Nickel [periplasm] + Phosphate [cytosol]
   Genes: k141_11_197 or k141_1_177 or k141_8_37

42. Nickel transport via ABC system (uptake, periplasm), EC 3.6.3.24
   ATP [cytosol] + H2O [cytosol] + Nickel [periplasm] -> ADP [cytosol] + H+ [cytosol] + Nickel [cytosol] + Phosphate [cytosol]
   Genes: k141_10_81 or k141_10_91 or k141_11_67 or (k141_10_123 and k141_10_89) or (k141_11_197 and k141_11_200) or (k141_16_78 and k141_1_339) or (k141_10_123 and k141_10_89 and k141_12_202) or (k141_10_89 and k141_11_200 and k141_12_202) or (k141_10_89 and k141_11_197 and k141_11_200 and k141_11_201)

43. Nickle (Ni+2) transport out via proton antiport (periplasm)
   H+ [periplasm] + Nickel [cytosol] -> H+ [cytosol] + Nickel [periplasm]
   Genes: k141_10_145

44. Zinc (Zn+2) ABC transporter, efflux (periplasm), EC 3.6.3.5
   ATP [cytosol] + H2O [cytosol] + Zinc [cytosol] -> ADP [cytosol] + H+ [cytosol] + Phosphate [cytosol] + Zinc [periplasm]
   Genes: k141_1_177 or k141_8_37

45. Zinc (Zn+2) transport via ABC system (periplasm), EC 3.6.3.5
   ATP [cytosol] + H2O [cytosol] + Zinc [periplasm] -> ADP [cytosol] + H+ [cytosol] + Phosphate [cytosol] + Zinc [cytosol]
   Genes: k141_12_142 or k141_12_289

46. Zinc (Zn+2) transport out via proton antiport (periplasm)
   H+ [periplasm] + Zinc [cytosol] -> H+ [cytosol] + Zinc [periplasm]
   Genes: k141_10_145

Subsystem: Inorganic Ion Transport and Metabolism